One subsystem of blankName (SysBioChalmers/Yarrowia_Multifactor), a genome-scale metabolic model of Yarrowia lipolytica CLIB122: 3 reactions and 3 genes.

1. succinate-semialdehyde dehydrogenase (NADP)
   succinic semialdehyde + H2O + NADP(+) + 0.674779 prot_Q6C0B4 -> 2 H+_p+1 + NADPH + succinate  (cytoplasm)
   Genes: YALI0F26191g

2. glutamate decarboxylase
   H+_p+1 + L-glutamate + 0.286032 prot_Q6C2F2 -> gamma-aminobutyrate + CO2  (cytoplasm)
   Genes: YALI0F08415g

3. 4-aminobutyrate transaminase
   gamma-aminobutyrate + 2-oxoglutarate + 1.59381 prot_Q6C5G6 -> succinic semialdehyde + L-glutamate  (cytoplasm)
   Genes: YALI0E18238g

Genes: YALI0F26191g, YALI0F08415g, YALI0E18238g

Subsystem: Butanoate metabolism